Polyketide sugar unit biosynthesis in Thermococcus barophilus (strain DSM 11836 / MP)
Subsystem of Path2Models BMID000000140688, a genome-scale metabolic model of Thermococcus barophilus (strain DSM 11836 / MP). It holds 4 reactions and 10 genes.
The model assigns no subsystems; reactions are grouped by the KEGG pathway of their KEGG reaction, so a group may be only a fragment of its pathway. Arrows are two-way because the pipeline did not curate directions.

1. dTDP-6-deoxy-L-talose:NADP+ 4-oxidoreductase, EC 1.1.1.133, 1.1.1.134
   H(+) + dTDP-4-dehydro-6-deoxy-L-mannose(2-) + NADPH ⇌ NADP(+) + dTDP-6-deoxy-beta-L-mannose  (intracellular)
   Genes: rfbD [TERMP_02089] or MetaCyc_GH3I_2135_MONOMER
   KEGG R02776, R02777

2. dTDP-4-dehydro-6-deoxy-D-glucose 3,5-epimerase, EC 5.1.3.13
   dTDP-4-dehydro-6-deoxy-L-mannose(2-) ⇌ dTDP-4-dehydro-6-deoxy-alpha-D-glucose  (intracellular)
   Genes: rfbC [TERMP_02084] or MetaCyc_GH3I_2130_MONOMER
   KEGG R06514

3. dTDPglucose 4,6-hydro-lyase, EC 4.2.1.46
   H2O + dTDP-4-dehydro-6-deoxy-alpha-D-glucose ⇌ dTDP-alpha-D-glucose  (intracellular)
   Genes: rfbB [TERMP_02080] or MetaCyc_GH3I_2126_MONOMER
   KEGG R06513

4. dTTP:alpha-D-glucose-1-phosphate thymidylyltransferase, EC 2.7.7.24, 2.7.7.33
   H(+) + diphosphate(3-) + dTDP-alpha-D-glucose ⇌ H(+) + dTTP(3-) + alpha-D-glucose 1-phosphate(2-)  (intracellular)
   Genes: TERMP_RS10195 [TERMP_02056] or TERMP_RS10295 [TERMP_02079] or MetaCyc_GH3I_2102_MONOMER or MetaCyc_GH3I_2125_MONOMER
   KEGG R02328

Genes: rfbD, MetaCyc_GH3I_2135_MONOMER, rfbC, MetaCyc_GH3I_2130_MONOMER, rfbB, MetaCyc_GH3I_2126_MONOMER, TERMP_RS10195, TERMP_RS10295, MetaCyc_GH3I_2102_MONOMER, MetaCyc_GH3I_2125_MONOMER